A KEGG organism pathway
Organism: Paraburkholderia terrae (Prokaryotes > Bacteria > Betaproteobacteria > Paraburkholderia)
Derived from the reference map by orthology, which does not show that the pathway is active here.

Reaction sequence 1
1. CO2 + D-Ribulose 1,5-bisphosphate => 3-Phospho-D-glycerate. D-Ribulose 1,5-bisphosphate + CO2 + H2O <=> 2 3-Phospho-D-glycerate (R00024, EC 4.1.1.39). Catalysed by ribulose-bisphosphate carboxylase large chain: rbcL (C2L65_34225); ribulose-bisphosphate carboxylase small chain: C2L65_34230.
2. 3-Phospho-D-glycerate <=> 3-Phospho-D-glyceroyl phosphate. ATP + 3-Phospho-D-glycerate <=> ADP + 3-Phospho-D-glyceroyl phosphate (R01512, EC 2.7.2.3). Catalysed by phosphoglycerate kinase: pgk (C2L65_02310).
3. 3-Phospho-D-glyceroyl phosphate <=> D-Glyceraldehyde 3-phosphate. D-Glyceraldehyde 3-phosphate + Orthophosphate + NAD+ <=> 3-Phospho-D-glyceroyl phosphate + NADH + H+ (R01061, EC 1.2.1.12). Catalysed by glyceraldehyde 3-phosphate dehydrogenase (phosphorylating): gap (C2L65_13415).
4. D-Glyceraldehyde 3-phosphate <=> Glycerone phosphate (R01015, EC 5.3.1.1). Catalysed by triosephosphate isomerase (TIM): C2L65_10615.
5. D-Glyceraldehyde 3-phosphate + Glycerone phosphate <=> D-Fructose 1,6-bisphosphate. D-Fructose 1,6-bisphosphate <=> Glycerone phosphate + D-Glyceraldehyde 3-phosphate (R01068, EC 4.1.2.13). Catalysed by fructose-bisphosphate aldolase, class I: C2L65_25660; fructose-bisphosphate aldolase, class II: C2L65_02320.
6. D-Fructose 1,6-bisphosphate => D-Fructose 6-phosphate. D-Fructose 1,6-bisphosphate + H2O <=> D-Fructose 6-phosphate + Orthophosphate (R00762, EC 3.1.3.11). Catalysed by fructose-1,6-bisphosphatase I / sedoheptulose-1,7-bisphosphatase: C2L65_26130, C2L65_34240; fructose-1,6-bisphosphatase I: C2L65_03635.
7. D-Fructose 6-phosphate + D-Glyceraldehyde 3-phosphate <=> D-Erythrose 4-phosphate + D-Xylulose 5-phosphate (R01067, EC 2.2.1.1). Catalysed by transketolase: tkt (C2L65_13420), tkt (C2L65_33850), C2L65_33870, C2L65_33875, C2L65_40140, C2L65_40145.
8. D-Erythrose 4-phosphate + Glycerone phosphate => Sedoheptulose 1,7-bisphosphate. Sedoheptulose 1,7-bisphosphate <=> Glycerone phosphate + D-Erythrose 4-phosphate (R01829, EC 4.1.2.13). Catalysed by fructose-bisphosphate aldolase, class I: C2L65_25660; fructose-bisphosphate aldolase, class II: C2L65_02320.
9. From the product of step 7: D-Erythrose 4-phosphate + D-Fructose 6-phosphate <=> Sedoheptulose 7-phosphate + D-Glyceraldehyde 3-phosphate. Sedoheptulose 7-phosphate + D-Glyceraldehyde 3-phosphate <=> D-Erythrose 4-phosphate + D-Fructose 6-phosphate (R08575, EC 2.2.1.2). Catalysed by transaldolase: tal (C2L65_11030).
10. From the product of step 8: Sedoheptulose 1,7-bisphosphate => Sedoheptulose 7-phosphate. Sedoheptulose 1,7-bisphosphate + H2O <=> Sedoheptulose 7-phosphate + Orthophosphate (R01845, EC 3.1.3.11, 3.1.3.37). Catalysed by fructose-1,6-bisphosphatase I / sedoheptulose-1,7-bisphosphatase: C2L65_26130, C2L65_34240.
11. Sedoheptulose 7-phosphate + D-Glyceraldehyde 3-phosphate <=> D-Ribose 5-phosphate + D-Xylulose 5-phosphate (R01641, EC 2.2.1.1). Catalysed by transketolase: tkt, C2L65_33870, C2L65_33875, C2L65_40140, C2L65_40145.
12. D-Ribose 5-phosphate <=> D-Ribulose 5-phosphate (R01056, EC 5.3.1.6). Catalysed by ribose 5-phosphate isomerase A: C2L65_09200.
13. From the product of step 11: D-Xylulose 5-phosphate <=> D-Ribulose 5-phosphate. D-Ribulose 5-phosphate <=> D-Xylulose 5-phosphate (R01529, EC 5.1.3.1). Catalysed by ribulose-phosphate 3-epimerase: C2L65_13940.
14. D-Ribulose 5-phosphate => D-Ribulose 1,5-bisphosphate. ATP + D-Ribulose 5-phosphate <=> ADP + D-Ribulose 1,5-bisphosphate (R01523, EC 2.7.1.19). Catalysed by phosphoribulokinase: C2L65_26125, C2L65_34245.

Reaction sequence 2
1. beta-D-Glucose 6-phosphate => D-Glucono-1,5-lactone 6-phosphate. beta-D-Glucose 6-phosphate + NADP+ <=> D-Glucono-1,5-lactone 6-phosphate + NADPH + H+ (R02736, EC 1.1.1.363, 1.1.1.49). Catalysed by glucose-6-phosphate 1-dehydrogenase: zwf (C2L65_03300), C2L65_12380, zwf (C2L65_21190), zwf (C2L65_43940). Alternatively: beta-D-Glucose 6-phosphate + NAD+ <=> D-Glucono-1,5-lactone 6-phosphate + NADH + H+ (R10907, EC 1.1.1.363). Catalysed by glucose-6-phosphate 1-dehydrogenase: zwf, C2L65_12380.
2. D-Glucono-1,5-lactone 6-phosphate => 6-Phospho-D-gluconate. D-Glucono-1,5-lactone 6-phosphate + H2O <=> 6-Phospho-D-gluconate (R02035, EC 3.1.1.31). Catalysed by 6-phosphogluconolactonase: pgl (C2L65_03295); 6-phosphogluconolactonase: C2L65_10960, C2L65_33895, C2L65_36080, C2L65_41270.
3. 6-Phospho-D-gluconate => D-Ribulose 5-phosphate. 6-Phospho-D-gluconate + NADP+ <=> D-Ribulose 5-phosphate + CO2 + NADPH + H+ (R01528, EC 1.1.1.44). Catalysed by 6-phosphogluconate dehydrogenase: C2L65_20325. Alternatively: 6-Phospho-D-gluconate + NAD+ <=> D-Ribulose 5-phosphate + CO2 + NADH + H+ (R10221, EC 1.1.1.343). Catalysed by 6-phosphogluconate dehydrogenase: C2L65_20325.
4. D-Ribulose 5-phosphate <=> D-Xylulose 5-phosphate. Reaction R01529 (C2L65_13940), as in step 13 of reaction sequence 1.
5. From the product of step 3: D-Ribulose 5-phosphate <=> D-Ribose 5-phosphate. Reaction R01056 (C2L65_09200), as in step 12 of reaction sequence 1.
6. D-Ribose 5-phosphate + D-Xylulose 5-phosphate <=> Sedoheptulose 7-phosphate + D-Glyceraldehyde 3-phosphate. Reaction R01641 (tkt, C2L65_33870, C2L65_33875, C2L65_40140, C2L65_40145), as in step 11 of reaction sequence 1.
7. Sedoheptulose 7-phosphate + D-Glyceraldehyde 3-phosphate <=> D-Erythrose 4-phosphate + D-Fructose 6-phosphate. Reaction R08575 (tal), as in step 9 of reaction sequence 1.
8. D-Erythrose 4-phosphate + D-Xylulose 5-phosphate <=> D-Fructose 6-phosphate + D-Glyceraldehyde 3-phosphate. Reaction R01067 (tkt, C2L65_33870, C2L65_33875, C2L65_40140, C2L65_40145), as in step 7 of reaction sequence 1.
9. D-Fructose 6-phosphate <=> alpha-D-Glucose 6-phosphate. alpha-D-Glucose 6-phosphate <=> D-Fructose 6-phosphate (R13199, EC 5.3.1.9). Catalysed by glucose-6-phosphate isomerase: C2L65_08210.
10. alpha-D-Glucose 6-phosphate <=> beta-D-Glucose 6-phosphate (R02739, EC 5.3.1.9). Catalysed by glucose-6-phosphate isomerase: C2L65_08210.

Reaction sequence 3
1. Acetyl-CoA + Oxaloacetate <=> Citrate. Citrate + CoA <=> Acetyl-CoA + H2O + Oxaloacetate (R00351, EC 2.3.3.1, 2.3.3.5). Catalysed by citrate synthase: C2L65_02875, gltA (C2L65_24170), gltA (C2L65_28660), C2L65_36900, C2L65_40415, C2L65_41190; 2-methylcitrate synthase: C2L65_28710, C2L65_31375.
2. Citrate => Isocitrate. Citrate <=> cis-Aconitate + H2O (R01325, EC 4.2.1.3). Catalysed by aconitate hydratase: acnA (C2L65_28725); aconitate hydratase 2 / 2-methylisocitrate dehydratase: acnB (C2L65_30040). Then: Isocitrate <=> cis-Aconitate + H2O (R01900, EC 4.2.1.3). Catalysed by aconitate hydratase: acnA; aconitate hydratase 2 / 2-methylisocitrate dehydratase: acnB. Alternatively: Citrate <=> Isocitrate (R01324, EC 4.2.1.3). Catalysed by aconitate hydratase: acnA; aconitate hydratase 2 / 2-methylisocitrate dehydratase: acnB.
3. Isocitrate => 2-Oxoglutarate. Isocitrate + NADP+ <=> Oxalosuccinate + NADPH + H+ (R01899, EC 1.1.1.42). Catalysed by isocitrate dehydrogenase: C2L65_02955, C2L65_22650. Then: Oxalosuccinate <=> 2-Oxoglutarate + CO2 (R00268, EC 1.1.1.42). Catalysed by isocitrate dehydrogenase: C2L65_02955, C2L65_22650. Alternatively: Isocitrate + NADP+ <=> 2-Oxoglutarate + CO2 + NADPH + H+ (R00267, EC 1.1.1.42). Catalysed by isocitrate dehydrogenase: C2L65_02955, C2L65_22650. Alternatively: Isocitrate + NAD+ <=> 2-Oxoglutarate + CO2 + NADH + H+ (R00709, EC 1.1.1.41). Catalysed by isocitrate dehydrogenase (NAD+): C2L65_42425.
4. 2-Oxoglutarate + Enzyme N6-(lipoyl)lysine => [Dihydrolipoyllysine-residue succinyltransferase] S-succinyldihydrolipoyllysine. 2-Oxoglutarate + Thiamin diphosphate <=> 3-Carboxy-1-hydroxypropyl-ThPP + CO2 (R00621, EC 1.2.4.2). Catalysed by 2-oxoglutarate dehydrogenase E1 component: sucA (C2L65_09350), sucA (C2L65_30485). Then: 3-Carboxy-1-hydroxypropyl-ThPP + Enzyme N6-(lipoyl)lysine <=> [Dihydrolipoyllysine-residue succinyltransferase] S-succinyldihydrolipoyllysine + Thiamin diphosphate (R03316, EC 1.2.4.2). Catalysed by 2-oxoglutarate dehydrogenase E1 component: sucA. Alternatively: 2-Oxoglutarate + Enzyme N6-(lipoyl)lysine <=> [Dihydrolipoyllysine-residue succinyltransferase] S-succinyldihydrolipoyllysine + CO2 (R01700, EC 1.2.4.2). Catalysed by 2-oxoglutarate dehydrogenase E1 component: sucA.
5. [Dihydrolipoyllysine-residue succinyltransferase] S-succinyldihydrolipoyllysine => Succinyl-CoA + Enzyme N6-(dihydrolipoyl)lysine. Succinyl-CoA + Enzyme N6-(dihydrolipoyl)lysine <=> CoA + [Dihydrolipoyllysine-residue succinyltransferase] S-succinyldihydrolipoyllysine (R02570, EC 2.3.1.61). Catalysed by 2-oxoglutarate dehydrogenase E2 component (dihydrolipoamide succinyltransferase): C2L65_09345.
6. Enzyme N6-(dihydrolipoyl)lysine => Enzyme N6-(lipoyl)lysine. Enzyme N6-(dihydrolipoyl)lysine + NAD+ <=> Enzyme N6-(lipoyl)lysine + NADH + H+ (R07618, EC 1.8.1.4). Catalysed by dihydrolipoyl dehydrogenase: lpdA (C2L65_05610), lpdA (C2L65_09340), C2L65_23215, lpdA (C2L65_36245).
7. Succinyl-CoA <=> Succinate. ATP + Succinate + CoA <=> ADP + Orthophosphate + Succinyl-CoA (R00405, EC 6.2.1.5). Catalysed by succinyl-CoA synthetase alpha subunit: C2L65_02240, C2L65_20195; succinyl-CoA synthetase beta subunit: C2L65_02235, C2L65_20200. Alternatively: Succinyl-CoA + Acetate <=> Acetyl-CoA + Succinate (R10343, EC 2.8.3.18). Catalysed by succinyl-CoA:acetate CoA-transferase: C2L65_20825.
8. Succinate <=> Fumarate. Quinone + Succinate <=> Hydroquinone + Fumarate (R02164, EC 1.3.5.1). Catalysed by succinate dehydrogenase flavoprotein subunit: C2L65_28675, C2L65_40505; succinate dehydrogenase iron-sulfur subunit: sdhB (C2L65_28670), sdhB (C2L65_40500); succinate dehydrogenase cytochrome b subunit: sdhC (C2L65_28685), sdhC (C2L65_40515); succinate dehydrogenase membrane anchor subunit: sdhD (C2L65_28680), sdhD (C2L65_40510).
9. Fumarate <=> (S)-Malate. (S)-Malate <=> Fumarate + H2O (R01082, EC 4.2.1.2). Catalysed by fumarate hydratase, class I: C2L65_10235; fumarate hydratase, class II: fumC (C2L65_04215).
10. (S)-Malate <=> Oxaloacetate. (S)-Malate + NAD+ <=> Oxaloacetate + NADH + H+ (R00342, EC 1.1.1.37). Catalysed by malate dehydrogenase: C2L65_28695.

Reaction sequence 4
1. Oxaloacetate + Propanoyl-CoA <=> 2-Methylcitrate. 2-Methylcitrate + CoA <=> Propanoyl-CoA + Oxaloacetate + H2O (R00931, EC 2.3.3.5). Catalysed by 2-methylcitrate synthase: C2L65_28710, C2L65_31375.
2. 2-Methylcitrate => 2-Methyl-trans-aconitate. 2-Methylcitrate <=> 2-Methyl-trans-aconitate + H2O (R11263, EC 4.2.1.117). Catalysed by 2-methylcitrate dehydratase (2-methyl-trans-aconitate forming): acnD (C2L65_31370).
3. 2-Methyl-trans-aconitate <=> (Z)-But-2-ene-1,2,3-tricarboxylate (R11264, EC 5.3.3.-). Catalysed by 2-methylaconitate isomerase: prpF (C2L65_31365).
Alternative to steps 2-3: 2-Methylcitrate => (Z)-But-2-ene-1,2,3-tricarboxylate. 2-Methylcitrate <=> (Z)-But-2-ene-1,2,3-tricarboxylate + H2O (R04424, EC 4.2.1.79). Catalysed by 2-methylcitrate dehydratase: prpD (C2L65_28720), C2L65_37955.
4. (Z)-But-2-ene-1,2,3-tricarboxylate <=> (2S,3R)-3-Hydroxybutane-1,2,3-tricarboxylate. (2S,3R)-3-Hydroxybutane-1,2,3-tricarboxylate <=> (Z)-But-2-ene-1,2,3-tricarboxylate + H2O (R04425, EC 4.2.1.99). Catalysed by aconitate hydratase 2 / 2-methylisocitrate dehydratase: acnB; aconitate hydratase A / 2-methylisocitrate dehydratase: acnA.
5. (2S,3R)-3-Hydroxybutane-1,2,3-tricarboxylate <=> Succinate. (2S,3R)-3-Hydroxybutane-1,2,3-tricarboxylate <=> Pyruvate + Succinate (R00409, EC 4.1.3.30). Catalysed by isocitrate/methylisocitrate lyase: C2L65_06170, C2L65_18635; methylisocitrate lyase: C2L65_28705, C2L65_31380, C2L65_44720.
6. Succinate <=> Fumarate. Reaction R02164 (C2L65_28675, C2L65_40505, sdhB, sdhC, sdhD), as in step 8 of reaction sequence 3.
7. Fumarate <=> (S)-Malate. Reaction R01082 (C2L65_10235, fumC), as in step 9 of reaction sequence 3.
8. (S)-Malate <=> Oxaloacetate. Reaction R00342 (C2L65_28695), as in step 10 of reaction sequence 3.

Reaction sequence 5
1. Glycerone phosphate <=> D-Glyceraldehyde 3-phosphate. Reaction R01015 (C2L65_10615), as in step 4 of reaction sequence 1.
2. D-Glyceraldehyde 3-phosphate <=> 3-Phospho-D-glyceroyl phosphate. Reaction R01061 (gap), as in step 3 of reaction sequence 1.
3. 3-Phospho-D-glyceroyl phosphate <=> 3-Phospho-D-glycerate. Reaction R01512 (pgk), as in step 2 of reaction sequence 1.
4. 3-Phospho-D-glycerate <=> 2-Phospho-D-glycerate. 2-Phospho-D-glycerate <=> 3-Phospho-D-glycerate (R01518, EC 5.4.2.11). Catalysed by 2,3-bisphosphoglycerate-dependent phosphoglycerate mutase: C2L65_01310; 2,3-bisphosphoglycerate-dependent phosphoglycerate mutase: C2L65_13215.
5. 2-Phospho-D-glycerate <=> Phosphoenolpyruvate. 2-Phospho-D-glycerate <=> Phosphoenolpyruvate + H2O (R00658, EC 4.2.1.11). Catalysed by enolase 1/2/3: C2L65_05760, C2L65_07525.
6. Phosphoenolpyruvate => Pyruvate. ATP + Pyruvate <=> ADP + Phosphoenolpyruvate (R00200, EC 2.7.1.40). Catalysed by pyruvate kinase: pyk (C2L65_02315).

Reaction sequence 6 (genes listed for only part of it)
1. Acetyl-CoA + Oxaloacetate <=> Citrate. Reaction R00351 (C2L65_02875, gltA, C2L65_36900, C2L65_40415, C2L65_41190, C2L65_28710, C2L65_31375), as in step 1 of reaction sequence 3.
2. Citrate => cis-Aconitate. Reaction R01325 (acnA, acnB), as in step 2 of reaction sequence 3.
3. cis-Aconitate => Isocitrate. Reaction R01900 (acnA, acnB), as in step 2 of reaction sequence 3.
4. Isocitrate => Glyoxylate. Isocitrate <=> Succinate + Glyoxylate (R00479, EC 4.1.3.1). Catalysed by isocitrate/methylisocitrate lyase: C2L65_06170, C2L65_18635.
5. Acetyl-CoA + Glyoxylate => (S)-Malate. (S)-Malate + CoA <=> Acetyl-CoA + H2O + Glyoxylate (R00472, EC 2.3.3.9). Catalysed by malate synthase: C2L65_06150, C2L65_32245. Alternatively: L-Malyl-CoA <=> Acetyl-CoA + Glyoxylate (R00473, EC 4.1.3.24). Catalysed by malyl-CoA/(S)-citramalyl-CoA lyase: C2L65_26290. Then: L-Malyl-CoA + H2O <=> (S)-Malate + CoA (R10612). No gene is listed for this reaction.
6. (S)-Malate <=> Oxaloacetate. Reaction R00342 (C2L65_28695), as in step 10 of reaction sequence 3.

Reaction sequence 7
1. beta-D-Glucose 6-phosphate => D-Glucono-1,5-lactone 6-phosphate. Reaction R02736 (zwf, C2L65_12380), as in step 1 of reaction sequence 2.
2. D-Glucono-1,5-lactone 6-phosphate => 6-Phospho-D-gluconate. Reaction R02035 (pgl, C2L65_10960, C2L65_33895, C2L65_36080, C2L65_41270), as in step 2 of reaction sequence 2.
3. 6-Phospho-D-gluconate => 2-Dehydro-3-deoxy-6-phospho-D-gluconate. 6-Phospho-D-gluconate <=> 2-Dehydro-3-deoxy-6-phospho-D-gluconate + H2O (R02036, EC 4.2.1.12). Catalysed by phosphogluconate dehydratase: C2L65_13330.
4. 2-Dehydro-3-deoxy-6-phospho-D-gluconate <=> D-Glyceraldehyde 3-phosphate + Pyruvate (R05605, EC 4.1.2.14). Catalysed by 2-dehydro-3-deoxyphosphogluconate aldolase / (4S)-4-hydroxy-2-oxoglutarate aldolase: C2L65_13325.

Reaction sequence 8
1. Glycine + Lipoylprotein <=> [Protein]-S8-aminomethyldihydrolipoyllysine + CO2 (R03425, EC 1.4.4.2). Catalysed by glycine cleavage system P protein (glycine dehydrogenase): gcvP (C2L65_15635).
2. [Protein]-S8-aminomethyldihydrolipoyllysine + Tetrahydrofolate <=> Dihydrolipoylprotein + 5,10-Methylenetetrahydrofolate + Ammonia (R04125, EC 2.1.2.10). Catalysed by glycine cleavage system T protein (aminomethyltransferase): gcvT (C2L65_15625), C2L65_26030, C2L65_26080.
3. Dihydrolipoylprotein => Lipoylprotein. Dihydrolipoylprotein + NAD+ <=> Lipoylprotein + NADH + H+ (R03815, EC 1.8.1.4). Catalysed by dihydrolipoyl dehydrogenase: lpdA, C2L65_23215.
4. From the substrate of step 2: Glycine + Tetrahydrofolate => Ammonia + 5,10-Methylenetetrahydrofolate. Glycine + Tetrahydrofolate + NAD+ <=> 5,10-Methylenetetrahydrofolate + Ammonia + CO2 + NADH + H+ (R01221, EC 1.4.1.27). Catalysed by glycine cleavage system P protein (glycine dehydrogenase): gcvP; dihydrolipoyl dehydrogenase: lpdA, C2L65_23215; glycine cleavage system T protein (aminomethyltransferase): gcvT, C2L65_26030, C2L65_26080; glycine cleavage system H protein: gcvH (C2L65_15630).

Reaction sequence 9
1. 3-Phospho-D-glycerate => 3-Phosphonooxypyruvate. 3-Phospho-D-glycerate + NAD+ <=> 3-Phosphonooxypyruvate + NADH + H+ (R01513, EC 1.1.1.95). Catalysed by D-3-phosphoglycerate dehydrogenase / 2-oxoglutarate reductase: C2L65_00125, C2L65_07545.
2. 3-Phosphonooxypyruvate => O-Phospho-L-serine. O-Phospho-L-serine + 2-Oxoglutarate <=> 3-Phosphonooxypyruvate + L-Glutamate (R04173, EC 2.6.1.52). Catalysed by phosphoserine aminotransferase: C2L65_03925.
3. O-Phospho-L-serine => L-Serine. O-Phospho-L-serine + H2O <=> L-Serine + Orthophosphate (R00582, EC 3.1.3.3). Catalysed by phosphoserine phosphatase: serB (C2L65_08440).

Reaction sequence 10
1. Acetyl-CoA <=> Acetyl phosphate. Acetyl-CoA + Orthophosphate <=> CoA + Acetyl phosphate (R00230, EC 2.3.1.8). Catalysed by phosphate acetyltransferase: C2L65_19645.
2. Acetyl phosphate <=> Acetate. ATP + Acetate <=> ADP + Acetyl phosphate (R00315, EC 2.7.2.1). Catalysed by acetate kinase: C2L65_19640.

Reaction sequence 11 (genes listed for only part of it)
1. alpha-D-Glucose => alpha-D-Glucose 6-phosphate. ATP + alpha-D-Glucose <=> ADP + alpha-D-Glucose 6-phosphate (R01786, EC 2.7.1.2). Catalysed by glucokinase: C2L65_03290. Alternatively: Polyphosphate + alpha-D-Glucose <=> Polyphosphate + alpha-D-Glucose 6-phosphate (R02189, EC 2.7.1.63). Catalysed by polyphosphate glucokinase: C2L65_12375.
2. alpha-D-Glucose 6-phosphate <=> D-Fructose 6-phosphate. Reaction R13199 (C2L65_08210), as in step 9 of reaction sequence 2.
3. D-Fructose 6-phosphate => D-Fructose 1,6-bisphosphate. Reaction R00756 or R05805. No gene is listed for this step.
4. D-Fructose 1,6-bisphosphate <=> Glycerone phosphate + D-Glyceraldehyde 3-phosphate. Reaction R01068 (C2L65_25660, C2L65_02320), as in step 5 of reaction sequence 1.
5. Glycerone phosphate <=> D-Glyceraldehyde 3-phosphate. Reaction R01015 (C2L65_10615), as in step 4 of reaction sequence 1.
6. D-Glyceraldehyde 3-phosphate <=> 3-Phospho-D-glyceroyl phosphate. Reaction R01061 (gap), as in step 3 of reaction sequence 1.
7. 3-Phospho-D-glyceroyl phosphate <=> 3-Phospho-D-glycerate. Reaction R01512 (pgk), as in step 2 of reaction sequence 1.
8. 3-Phospho-D-glycerate <=> 2-Phospho-D-glycerate. Reaction R01518 (C2L65_01310, C2L65_13215), as in step 4 of reaction sequence 5.
9. 2-Phospho-D-glycerate <=> Phosphoenolpyruvate. Reaction R00658 (C2L65_05760, C2L65_07525), as in step 5 of reaction sequence 5.
10. Phosphoenolpyruvate => Pyruvate. Reaction R00200 (pyk), as in step 6 of reaction sequence 5.

Reaction sequence 12 (genes listed for only part of it)
1. Glycine => L-Serine. 5,10-Methylenetetrahydrofolate + Glycine + H2O <=> Tetrahydrofolate + L-Serine (R00945, EC 2.1.2.1). Catalysed by glycine hydroxymethyltransferase: glyA (C2L65_12655), glyA (C2L65_21415), glyA (C2L65_24315), glyA (C2L65_26260), glyA (C2L65_30940).
2. L-Serine => Hydroxypyruvate. L-Serine + Glyoxylate <=> Hydroxypyruvate + Glycine (R00588, EC 2.6.1.45). Catalysed by alanine-glyoxylate transaminase / serine-glyoxylate transaminase / serine-pyruvate transaminase: C2L65_12525, C2L65_26265, C2L65_29190.
3. Hydroxypyruvate => D-Glycerate. D-Glycerate + NAD+ <=> Hydroxypyruvate + NADH + H+ (R01388, EC 1.1.1.29). Catalysed by glycerate dehydrogenase: C2L65_26270, C2L65_33845.
4. D-Glycerate => 2-Phospho-D-glycerate. Reaction R08572. No gene is listed for this step.
5. 2-Phospho-D-glycerate <=> Phosphoenolpyruvate. Reaction R00658 (C2L65_05760, C2L65_07525), as in step 5 of reaction sequence 5.
6. Phosphoenolpyruvate => Oxaloacetate. Orthophosphate + Oxaloacetate <=> H2O + Phosphoenolpyruvate + CO2 (R00345, EC 4.1.1.31). Catalysed by phosphoenolpyruvate carboxylase: C2L65_11370, C2L65_26285, C2L65_32970.
7. Oxaloacetate <=> (S)-Malate. Reaction R00342 (C2L65_28695), as in step 10 of reaction sequence 3.
8. (S)-Malate => L-Malyl-CoA. ATP + (S)-Malate + CoA <=> ADP + Orthophosphate + L-Malyl-CoA (R01256, EC 6.2.1.9). Catalysed by malate-CoA ligase subunit alpha: C2L65_26280; malate-CoA ligase subunit beta: C2L65_26275.
9. L-Malyl-CoA <=> Glyoxylate. Reaction R00473 (C2L65_26290), as in step 5 of reaction sequence 6.
10. Glyoxylate => Glycine. Reaction R00588 (C2L65_12525, C2L65_26265, C2L65_29190), as in step 2 of reaction sequence 12.

Reaction sequence 13 (genes listed for only part of it)
1. D-Ribulose 1,5-bisphosphate => 2-Phosphoglycolate + 3-Phospho-D-glycerate. D-Ribulose 1,5-bisphosphate + Oxygen <=> 3-Phospho-D-glycerate + 2-Phosphoglycolate (R03140, EC 4.1.1.39). Catalysed by ribulose-bisphosphate carboxylase large chain: rbcL; ribulose-bisphosphate carboxylase small chain: C2L65_34230.
2. 2-Phosphoglycolate => Glycolate. Reaction R01334. No gene is listed for this step.
3. Glycolate + Oxygen => Glyoxylate + Hydrogen peroxide. Reaction R00475. No gene is listed for this step.
4. Hydrogen peroxide => Oxygen. 2 Hydrogen peroxide <=> Oxygen + 2 H2O (R00009, EC 1.11.1.6). Catalysed by catalase: C2L65_07175, C2L65_13030, C2L65_17115, C2L65_20110, C2L65_22365, C2L65_36945, C2L65_44195.
5. From the product of step 3: Glyoxylate + L-Glutamate => 2-Oxoglutarate + Glycine. Glycine + 2-Oxoglutarate <=> Glyoxylate + L-Glutamate (R00372, EC 2.6.1.44). Catalysed by alanine-glyoxylate transaminase / serine-glyoxylate transaminase / serine-pyruvate transaminase: C2L65_12525, C2L65_26265, C2L65_29190.
Alternative to step 5: Glyoxylate => Glycine. L-Alanine + Glyoxylate <=> Pyruvate + Glycine (R00369, EC 2.6.1.44). Catalysed by alanine-glyoxylate transaminase / serine-glyoxylate transaminase / serine-pyruvate transaminase: C2L65_12525, C2L65_26265, C2L65_29190.
6. Glycine => L-Serine. Reaction R00945 (glyA), as in step 1 of reaction sequence 12.
7. L-Serine + Glyoxylate => Hydroxypyruvate + Glycine. Reaction R00588 (C2L65_12525, C2L65_26265, C2L65_29190), as in step 2 of reaction sequence 12.
8. Hydroxypyruvate => D-Glycerate. Reaction R01388 (C2L65_26270, C2L65_33845), as in step 3 of reaction sequence 12.
9. D-Glycerate => 3-Phospho-D-glycerate. Reaction R01514. No gene is listed for this step.
10. From the product of step 7: Glycine => Ammonia. Reaction R01221 (gcvP, lpdA, C2L65_23215, gcvT, C2L65_26030, C2L65_26080, gcvH), as in step 4 of reaction sequence 8.

Further reactions
Acetyl-CoA => Malonyl-CoA. ATP + Acetyl-CoA + HCO3- <=> ADP + Orthophosphate + Malonyl-CoA (R00742, EC 6.4.1.2). Catalysed by acetyl-CoA carboxylase, biotin carboxylase subunit: accC (C2L65_13575), accC (C2L65_32940); acetyl-CoA carboxylase carboxyl transferase subunit alpha: C2L65_06035; acetyl-CoA carboxylase carboxyl transferase subunit beta: C2L65_28595; acetyl-CoA carboxylase biotin carboxyl carrier protein: C2L65_13570, accB (C2L65_32935), C2L65_32955.
(R)-Methylmalonyl-CoA <=> Succinyl-CoA (R00833, EC 5.4.99.2). Catalysed by methylmalonyl-CoA mutase: C2L65_37225.
Propanoyl-CoA <=> L-erythro-3-Methylmalyl-CoA. Propanoyl-CoA + Glyoxylate <=> L-erythro-3-Methylmalyl-CoA (R00934, EC 4.1.3.24). Catalysed by malyl-CoA/(S)-citramalyl-CoA lyase: C2L65_26290.
3-Methylfumaryl-CoA => (3S)-Citramalyl-CoA. 3-Methylfumaryl-CoA + H2O <=> (3S)-Citramalyl-CoA (R09282, EC 4.2.1.153). Catalysed by 3-methylfumaryl-CoA hydratase: C2L65_34450.
(3S)-Citramalyl-CoA <=> Acetyl-CoA + Pyruvate (R00237, EC 4.1.3.25). Catalysed by malyl-CoA/(S)-citramalyl-CoA lyase: C2L65_26290.
Crotonoyl-CoA <=> (S)-3-Hydroxybutanoyl-CoA. (S)-3-Hydroxybutanoyl-CoA <=> Crotonoyl-CoA + H2O (R03026, EC 4.2.1.150). Catalysed by short-chain-enoyl-CoA hydratase: C2L65_31215.
(S)-3-Hydroxybutanoyl-CoA <=> Acetoacetyl-CoA. (S)-3-Hydroxybutanoyl-CoA + NAD+ <=> Acetoacetyl-CoA + NADH + H+ (R01975, EC 1.1.1.35). Catalysed by 3-hydroxyacyl-CoA dehydrogenase: C2L65_01935, C2L65_08165, C2L65_38980, C2L65_41590.
Acetoacetyl-CoA <=> Acetyl-CoA. 2 Acetyl-CoA <=> CoA + Acetoacetyl-CoA (R00238, EC 2.3.1.16, 2.3.1.9). Catalysed by acetyl-CoA C-acetyltransferase: C2L65_00980, C2L65_08155, C2L65_08455, C2L65_08485, C2L65_09265, C2L65_17870, C2L65_35520, C2L65_35600, C2L65_38975.
Pyruvate => Phosphoenolpyruvate. ATP + Pyruvate + H2O <=> AMP + Phosphoenolpyruvate + Orthophosphate (R00199, EC 2.7.9.2). Catalysed by pyruvate, water dikinase: C2L65_06410.
Acetoacetyl-CoA <=> (R)-3-Hydroxybutanoyl-CoA. (R)-3-Hydroxybutanoyl-CoA + NADP+ <=> Acetoacetyl-CoA + NADPH + H+ (R01977, EC 1.1.1.36). Catalysed by acetoacetyl-CoA reductase: C2L65_08480, C2L65_27670, C2L65_32545.
(R)-3-Hydroxybutanoyl-CoA <=> Crotonoyl-CoA. (R)-3-Hydroxybutanoyl-CoA <=> Crotonoyl-CoA + H2O (R03027, EC 4.2.1.55). Catalysed by 3-hydroxybutyryl-CoA dehydratase: C2L65_23925, C2L65_42390.
CO2 <=> Formylmethanofuran. Formylmethanofuran + 2 Oxidized ferredoxin + H2O <=> Methanofuran + 2 Reduced ferredoxin + CO2 + 2 H+ (R03015, EC 1.2.7.12). Catalysed by formylmethanofuran dehydrogenase subunit A: C2L65_26240, C2L65_34180; formylmethanofuran dehydrogenase subunit B: C2L65_26235, C2L65_34185; formylmethanofuran dehydrogenase subunit C: C2L65_26250, C2L65_34170.
Formylmethanofuran => 5-Formyl-5,6,7,8-tetrahydromethanopterin. Formylmethanofuran + 5,6,7,8-Tetrahydromethanopterin <=> Methanofuran + 5-Formyl-5,6,7,8-tetrahydromethanopterin (R03390, EC 2.3.1.101). Catalysed by formylmethanofuran--tetrahydromethanopterin N-formyltransferase: fhcD (C2L65_26245), fhcD (C2L65_34175).
5-Formyl-5,6,7,8-tetrahydromethanopterin <=> 5,10-Methenyltetrahydromethanopterin. 5,10-Methenyltetrahydromethanopterin + H2O <=> 5-Formyl-5,6,7,8-tetrahydromethanopterin + H+ (R03464, EC 3.5.4.27). Catalysed by methenyltetrahydromethanopterin cyclohydrolase: C2L65_26155, C2L65_34290.
Acetate => Acetyl-CoA. ATP + Acetate + CoA <=> AMP + Diphosphate + Acetyl-CoA (R00235, EC 6.2.1.1). Catalysed by acetyl-CoA synthetase: C2L65_10135, acs (C2L65_10220), C2L65_20430, acs (C2L65_42195), acs (C2L65_44135).
10-Formyltetrahydrofolate => 5,10-Methenyltetrahydrofolate. 5,10-Methenyltetrahydrofolate + H2O <=> 10-Formyltetrahydrofolate + H+ (R01655, EC 3.5.4.9). Catalysed by methylenetetrahydrofolate dehydrogenase (NADP+) / methenyltetrahydrofolate cyclohydrolase: C2L65_05570, C2L65_26300.
5,10-Methenyltetrahydrofolate => 5,10-Methylenetetrahydrofolate. 5,10-Methylenetetrahydrofolate + NADP+ <=> 5,10-Methenyltetrahydrofolate + NADPH (R01220, EC 1.5.1.5). Catalysed by methylenetetrahydrofolate dehydrogenase (NADP+) / methenyltetrahydrofolate cyclohydrolase: C2L65_05570, C2L65_26300.
5,10-Methylenetetrahydrofolate => 5-Methyltetrahydrofolate. 5-Methyltetrahydrofolate + NAD+ <=> 5,10-Methylenetetrahydrofolate + NADH + H+ (R07168, EC 1.5.1.54). Catalysed by methylenetetrahydrofolate reductase (NADH): metF (C2L65_15155).
Propanoyl-CoA => Propenoyl-CoA. Electron-transferring flavoprotein + Propanoyl-CoA <=> Reduced electron-transferring flavoprotein + Propenoyl-CoA (R04432, EC 1.3.8.1). Catalysed by butyryl-CoA dehydrogenase: C2L65_00970.
3-Oxopropanoate => Acetyl-CoA. 3-Oxopropanoate + CoA + NAD+ <=> Acetyl-CoA + CO2 + NADH + H+ (R00705, EC 1.2.1.18, 1.2.1.27). Catalysed by malonate-semialdehyde dehydrogenase (acetylating) / methylmalonate-semialdehyde dehydrogenase: mmsA (C2L65_15860), mmsA (C2L65_20435), mmsA (C2L65_38020), mmsA (C2L65_38730), mmsA (C2L65_45005).
3-Oxopropanoate => Acetyl-CoA. 3-Oxopropanoate + CoA + NADP+ <=> Acetyl-CoA + CO2 + NADPH + H+ (R00706, EC 1.2.1.18). Catalysed by malonate-semialdehyde dehydrogenase (acetylating) / methylmalonate-semialdehyde dehydrogenase: mmsA.
2-Dehydro-3-deoxy-D-gluconate => 2-Dehydro-3-deoxy-6-phospho-D-gluconate. ATP + 2-Dehydro-3-deoxy-D-gluconate <=> ADP + 2-Dehydro-3-deoxy-6-phospho-D-gluconate (R01541, EC 2.7.1.45). Catalysed by 2-dehydro-3-deoxygluconokinase: C2L65_06790, C2L65_08460.
(S)-Malate <=> Pyruvate + CO2. (S)-Malate + NADP+ <=> Pyruvate + CO2 + NADPH + H+ (R00216, EC 1.1.1.40). Catalysed by malate dehydrogenase (oxaloacetate-decarboxylating)(NADP+): C2L65_13450, C2L65_14880, C2L65_36985.
L-Serine => O-Acetyl-L-serine. L-Serine + Acetyl-CoA <=> O-Acetyl-L-serine + CoA (R00586, EC 2.3.1.30). Catalysed by serine O-acetyltransferase: cysE (C2L65_06000), C2L65_17620, C2L65_34825.
D-Ribose 5-phosphate <=> 5-Phospho-alpha-D-ribose 1-diphosphate. ATP + D-Ribose 5-phosphate <=> AMP + 5-Phospho-alpha-D-ribose 1-diphosphate (R01049, EC 2.7.6.1). Catalysed by ribose-phosphate pyrophosphokinase: C2L65_01560.
2-Oxoglutarate <=> L-Glutamate. L-Glutamate + NADP+ + H2O <=> 2-Oxoglutarate + Ammonia + NADPH + H+ (R00248, EC 1.4.1.3). Catalysed by glutamate dehydrogenase (NAD(P)+): C2L65_13300.
Pyruvate => Acetyl-CoA. Pyruvate + CoA + NAD+ <=> Acetyl-CoA + CO2 + NADH + H+ (R00209, EC 1.2.1.104). Catalysed by pyruvate dehydrogenase E1 component: aceE (C2L65_05600), C2L65_10125; dihydrolipoyl dehydrogenase: lpdA, C2L65_23215; pyruvate dehydrogenase E2 component (dihydrolipoyllysine-residue acetyltransferase): aceF (C2L65_05605), C2L65_26545.
Succinate semialdehyde <=> 4-Hydroxybutanoic acid. 4-Hydroxybutanoic acid + NAD+ <=> Succinate semialdehyde + NADH + H+ (R01644, EC 1.1.1.61). Catalysed by 4-hydroxybutyrate dehydrogenase: C2L65_04865, C2L65_18360.
Butanoyl-CoA => Crotonoyl-CoA. Butanoyl-CoA + FAD <=> FADH2 + Crotonoyl-CoA (R01175, EC 1.3.8.1). Catalysed by butyryl-CoA dehydrogenase: C2L65_00970.
(S)-3-Hydroxybutanoyl-CoA <=> Acetoacetyl-CoA. (S)-3-Hydroxybutanoyl-CoA + NADP+ <=> Acetoacetyl-CoA + NADPH + H+ (R01976, EC 1.1.1.157). Catalysed by 3-hydroxybutyryl-CoA dehydrogenase: C2L65_07575, C2L65_10470, C2L65_28870, C2L65_38050, C2L65_38320.
2-Oxoglutarate => Succinyl-CoA. 2-Oxoglutarate + CoA + NAD+ <=> Succinyl-CoA + CO2 + NADH + H+ (R08549, EC 1.2.1.105). Catalysed by 2-oxoglutarate dehydrogenase E1 component: sucA; dihydrolipoyl dehydrogenase: lpdA, C2L65_23215; 2-oxoglutarate dehydrogenase E2 component (dihydrolipoamide succinyltransferase): C2L65_09345.
alpha-D-Glucose 6-phosphate <=> beta-D-Fructose 6-phosphate (R02740, EC 5.3.1.9). Catalysed by glucose-6-phosphate isomerase: C2L65_08210.
L-Serine => Ammonia + Pyruvate. L-Serine <=> Pyruvate + Ammonia (R00220, EC 4.3.1.17, 4.3.1.19). Catalysed by L-serine dehydratase: C2L65_15685, C2L65_21210; threonine dehydratase: ilvA (C2L65_01855), C2L65_08355, C2L65_27885, C2L65_40700; L-serine/L-threonine ammonia-lyase: C2L65_22695.
Formylmethanofuran => Formate. Formylmethanofuran + H2O <=> Formate + Methanofuran (R08060, EC 1.2.7.12). Catalysed by formylmethanofuran dehydrogenase subunit A: C2L65_26240, C2L65_34180; formylmethanofuran dehydrogenase subunit B: C2L65_26235, C2L65_34185; formylmethanofuran dehydrogenase subunit C: C2L65_26250, C2L65_34170.
Formate => CO2. Formate + NAD+ <=> H+ + CO2 + NADH (R00519, EC 1.17.1.9). Catalysed by formate dehydrogenase: C2L65_22555; formate dehydrogenase major subunit: C2L65_03855, C2L65_17970, fdnG (C2L65_17975); formate dehydrogenase iron-sulfur subunit: C2L65_03860, fdxH (C2L65_17980); formate dehydrogenase subunit delta: C2L65_03850; formate dehydrogenase subunit gamma: C2L65_03865, C2L65_17985.
5,10-Methylenetetrahydromethanopterin => 5,10-Methenyltetrahydromethanopterin. 5,10-Methylenetetrahydromethanopterin + NADP+ <=> 5,10-Methenyltetrahydromethanopterin + NADPH (R08059, EC 1.5.1.-). Catalysed by methylene-tetrahydromethanopterin dehydrogenase: C2L65_26145, C2L65_34300.
Dimethylamine => Methylamine. Dimethylamine + H2O + Electron-transferring flavoprotein <=> Methylamine + Formaldehyde + Reduced electron-transferring flavoprotein (R01588, EC 1.5.8.1). Catalysed by dimethylamine/trimethylamine dehydrogenase: C2L65_26085.
Trimethylamine => Dimethylamine. Trimethylamine + H2O + Electron-transferring flavoprotein <=> Dimethylamine + Formaldehyde + Reduced electron-transferring flavoprotein (R02511, EC 1.5.8.2). Catalysed by dimethylamine/trimethylamine dehydrogenase: C2L65_26085.
D-Gluconic acid => 6-Phospho-D-gluconate. ATP + D-Gluconic acid <=> ADP + 6-Phospho-D-gluconate (R01737, EC 2.7.1.12). Catalysed by gluconokinase: C2L65_13315, C2L65_33000.
Formaldehyde => Formate. S-Formylglutathione + H2O <=> Formate + Glutathione (R00527, EC 3.1.2.12). Catalysed by S-formylglutathione hydrolase: fghA (C2L65_02450).
Formaldehyde => Formate. Formaldehyde + NAD+ + H2O <=> Formate + NADH + H+ (R00604, EC 1.2.1.46). Catalysed by glutathione-independent formaldehyde dehydrogenase: fdhA (C2L65_21370).
Formaldehyde => Formate. S-(Hydroxymethyl)glutathione + NAD+ <=> S-Formylglutathione + NADH + H+ (R06983, EC 1.1.1.284). Catalysed by S-(hydroxymethyl)glutathione dehydrogenase / alcohol dehydrogenase: C2L65_02445.
Formaldehyde => 5,10-Methylenetetrahydromethanopterin. 5,6,7,8-Tetrahydromethanopterin + Formaldehyde <=> 5,10-Methylenetetrahydromethanopterin + H2O (R08058, EC 4.2.1.147). Catalysed by 5,6,7,8-tetrahydromethanopterin hydro-lyase: fae (C2L65_22495), fae (C2L65_29025), fae (C2L65_34275).
Formamide => Formate + Ammonia. Formamide + H2O <=> Formate + Ammonia (R00524, EC 3.5.1.49). Catalysed by formamidase: C2L65_29965.
D-Glucono-1,5-lactone => D-Gluconic acid. D-Glucono-1,5-lactone + H2O <=> D-Gluconic acid (R01519, EC 3.1.1.17). Catalysed by gluconolactonase: C2L65_17575.

Name of this pathway: Carbon metabolism - Paraburkholderia terrae
KEGG pathway pter01200
Class: Pathway map

Modules complete in this genome
Serine biosynthesis, glycerate-3P => serine (M00020)
Citrate cycle, first carbon oxidation, oxaloacetate => 2-oxoglutarate (M00010)
Citrate cycle, second carbon oxidation, 2-oxoglutarate => oxaloacetate (M00011)
Glyoxylate cycle (M00012)
Glycolysis, core module involving three-carbon compounds (M00002)
Pentose phosphate pathway (Pentose phosphate cycle) (M00004)
PRPP biosynthesis, ribose-5P => PRPP (M00005)
Pentose phosphate pathway, oxidative phase, glucose-6P => ribulose-5P (M00006)
Pentose phosphate pathway, non-oxidative phase, fructose-6P => ribose-5P (M00007)
Entner-Doudoroff pathway, glucose-6P => glyceraldehyde-3P + pyruvate (M00008)
Citrate cycle (TCA cycle, Krebs cycle) (M00009)
Glycine cleavage system (M00621)
Phosphate acetyltransferase-acetate kinase pathway, acetyl-CoA => acetate (M00579)
CAM (Crassulacean acid metabolism), dark (M00168)
Pyruvate oxidation, pyruvate => acetyl-CoA (M00307)
Reductive pentose phosphate cycle (Calvin cycle) (M00165)
Methylcitrate cycle (M00982)
